De Novo Triacylglycerol Biosynthesis TG(i-22:0/i-19:0/19:0) (SMP0042312, PW043216)

Organism: Homo sapiens
Category: Metabolic

Description:
A triglyceride (TG, triacylglycerol, TAG, or triacylglyceride) is an ester derived from glycerol and three fatty acids. Triglycerides are the main constituents of body fat in humans and other animals, as well as vegetable fat. They are also present in the blood to enable the bidirectional transference of adipose fat and blood glucose from the liver, and are a major component of human skin oils. (Wikipedia) De novo biosynthesis of triglycerides is also known as the phosphatidic acid pathway, and it is mainly associated with the liver and adipose tissue. All membrane-localized enzymes are coloured dark green in the image. First, dihydroxyacetone phosphate (or glycerone phosphate) from glycolysis is used by the cytosolic enzyme glycerol-3-phosphate dehydrogenase [NAD(+)] to synthesize sn-glycerol 3-phosphate. Second, the mitochondrial outer membrane enzyme glycerol-3-phosphate acyltransferase esterifies an acyl-group to the sn-1 position of sn-glycerol 3-phosphate to form 1-acyl-sn-glycerol 3-phosphate (lysophosphatidic acid or LPA). The next three steps are localized to the endoplasmic reticulum membrane. The enzyme 1-acyl-sn-glycerol-3-phosphate acyltransferase converts LPA into phosphatidic acid (1,2-diacyl-sn-glycerol 3-phosphate) by esterifying an acyl-group to the sn-2 position of the glycerol backbone. Next, magnesium-dependent phosphatidate phosphatase catalyzes the conversion of phosphatidic acid into diacylglycerol. Last, the enzyme diacylglycerol O-acyltransferase synthesizes triacylglycerol from diacylglycerol and a fatty acyl-CoA.

Reactions:
1. NADH + Dihydroxyacetone phosphate + Hydrogen Ion => NAD + Glycerol 3-phosphate; enzyme: Glycerol-3-phosphate dehydrogenase [NAD(+)], cytoplasmic (GPD1)
2. Isodocosanoyl-CoA + Glycerol 3-phosphate => Coenzyme A + LPA(i-22:0/0:0); enzyme: Glycerol-3-phosphate acyltransferase 1, mitochondrial (GPAM)
3. LPA(i-22:0/0:0) + Isononadecanoyl-CoA => Coenzyme A + PA(i-22:0/i-19:0); enzyme: 1-acyl-sn-glycerol-3-phosphate acyltransferase alpha (AGPAT1)
4. PA(i-22:0/i-19:0) + Water => DG(i-22:0/i-19:0/0:0) + Phosphate; enzyme: Phosphatidate phosphatase LPIN1 (LPIN1)
5. DG(i-22:0/i-19:0/0:0) + Nonadecanoyl-CoA => Coenzyme A + TG(i-22:0/i-19:0/19:0); enzyme: Diacylglycerol O-acyltransferase 1 (DGAT1)

Linked pathways:
Glycolysis via Dihydroxyacetone phosphate

Proteins:
Glycerol-3-phosphate acyltransferase 1, mitochondrial (GPAM, Q9HCL2); Glycerol-3-phosphate dehydrogenase [NAD(+)], cytoplasmic (GPD1, P21695); 1-acyl-sn-glycerol-3-phosphate acyltransferase alpha (AGPAT1, Q99943); Diacylglycerol O-acyltransferase 1 (DGAT1, O75907); Phosphatidate phosphatase LPIN1 (LPIN1, Q14693)

Metabolites:
Coenzyme A; DG(i-22:0/i-19:0/0:0); Dihydroxyacetone phosphate; Glycerol 3-phosphate; Hydrogen Ion; Isodocosanoyl-CoA; Isononadecanoyl-CoA; LPA(i-22:0/0:0); NAD; NADH; Nonadecanoyl-CoA; PA(i-22:0/i-19:0); Phosphate; TG(i-22:0/i-19:0/19:0); Water

References:
PMID 18238778, PMID 21873652, PMID 16214399, PMID 8944226, PMID 24549054, PMID 7772607, PMID 14702039, PMID 17974005